# Metabolic pathways - Rhagoletis zephyria (snowberry fruit fly) (part 10 of 10)
KEGG pathway rze01100
Organism: Rhagoletis zephyria (snowberry fruit fly) (Eukaryotes > Animals > Insects > Diptera)
Genes are placed on KEGG's reference pathway by orthology. The organism may not use every step.

[Further reactions]
* O-1-Alk-1-enyl-2-acyl-sn-glycero-3-phosphoethanolamine <=> 1-Alkenyl-2-acylglycerol. O-1-Alk-1-enyl-2-acyl-sn-glycero-3-phosphoethanolamine + CMP <=> 1-Alkenyl-2-acylglycerol + CDP-ethanolamine (R07384, EC 2.7.8.1). Catalysed by ethanolaminephosphotransferase: 108358103, bbc, 108371537, 108377463.
* O-1-Alk-1-enyl-2-acyl-sn-glycero-3-phosphoethanolamine <=> 2-Acyl-1-(1-alkenyl)-sn-glycero-3-phosphate. O-1-Alk-1-enyl-2-acyl-sn-glycero-3-phosphoethanolamine + H2O <=> 2-Acyl-1-(1-alkenyl)-sn-glycero-3-phosphate + Ethanolamine (R07385, EC 3.1.4.4). Catalysed by phospholipase D1/2: Pld; phospholipase D3/4: 108370396.
* Phosphatidylinositol-3,4,5-trisphosphate <=> 1-Phosphatidyl-D-myo-inositol 4,5-bisphosphate. ATP + 1-Phosphatidyl-D-myo-inositol 4,5-bisphosphate <=> ADP + Phosphatidylinositol-3,4,5-trisphosphate (R04545, EC 2.7.1.153). Catalysed by phosphatidylinositol-4,5-bisphosphate 3-kinase catalytic subunit alpha/beta/delta: Pi3K92E (108362767).
* D-Galactosyl-N-acetyl-D-galactosaminyl-(N-acetylneuraminyl)-D-galactosyl-D-glucosylceramide <=> N-Acetyl-D-galactosaminyl-(N-acetylneuraminyl)-D-galactosyl-D-glucosylceramide. D-Galactosyl-N-acetyl-D-galactosaminyl-(N-acetylneuraminyl)-D-galactosyl-D-glucosylceramide + H2O <=> N-Acetyl-D-galactosaminyl-(N-acetylneuraminyl)-D-galactosyl-D-glucosylceramide + D-Galactose (R04633, EC 3.2.1.23). Catalysed by beta-galactosidase: Ect3, Gal.
* N-Acetyl-D-galactosaminyl-(N-acetylneuraminyl)-D-galactosyl-D-glucosylceramide <=> GM3. N-Acetyl-D-galactosaminyl-(N-acetylneuraminyl)-D-galactosyl-D-glucosylceramide + H2O <=> GM3 + N-Acetyl-D-galactosamine (R04586, EC 3.2.1.52). Catalysed by hexosaminidase: 108359981, 108360838, Hexo1, 108376476, 108376709, 108377266, 108383136.
* 5-Hydroxyindoleacetaldehyde <=> 5-Hydroxyindoleacetate. 5-Hydroxyindoleacetaldehyde + NAD+ + H2O <=> 5-Hydroxyindoleacetate + H+ + NADH (R04903, EC 1.2.1.3). Catalysed by aldehyde dehydrogenase (NAD+): 108354204, 108368570, 108368576, 108369794, 108375505; aldehyde dehydrogenase family 7 member A1: Aldh7A1, 108379145.
* 5-Hydroxykynurenamine <=> 4,6-Dihydroxyquinoline. 5-Hydroxykynurenamine + H2O + Oxygen <=> 4,6-Dihydroxyquinoline + Ammonia + Hydrogen peroxide + H2O (R04908, EC 1.4.3.4). Catalysed by monoamine oxidase: 108366013, 108371695.
* 5-Hydroxykynurenamine <=> 5-Hydroxykynurenine. 5-Hydroxykynurenamine + CO2 <=> 5-Hydroxykynurenine (R04909, EC 4.1.1.28). Catalysed by aromatic-L-amino-acid/L-tryptophan decarboxylase: Ddc, 108376489.
* Se-Methyl-L-selenocysteine <=> Methaneselenol. Se-Methyl-L-selenocysteine + H2O <=> Pyruvate + Ammonia + Methaneselenol (R09366, EC 4.4.1.1, 4.4.1.13). Catalysed by kynurenine---oxoglutarate transaminase / cysteine-S-conjugate beta-lyase / glutamine---phenylpyruvate transaminase: Kyat; cystathionine gamma-lyase: 108362317, 108372873, 108380925.
* L-Selenocystathionine <=> Selenohomocysteine. L-Selenocystathionine + H2O <=> Selenohomocysteine + Ammonia + Pyruvate (R04941, EC 4.4.1.13). Catalysed by kynurenine---oxoglutarate transaminase / cysteine-S-conjugate beta-lyase / glutamine---phenylpyruvate transaminase: Kyat.
* Selenohomocysteine <=> L-Selenomethionine. Selenohomocysteine + 5-Methyltetrahydropteroyltri-L-glutamate <=> L-Selenomethionine + Tetrahydropteroyltri-L-glutamate (R09365, EC 2.1.1.13). Catalysed by 5-methyltetrahydrofolate--homocysteine methyltransferase: 108366882.
* L-Selenomethionine <=> Methaneselenol. L-Selenomethionine + H2O <=> Methaneselenol + Ammonia + 2-Oxobutanoate (R04770, EC 4.4.1.1). Catalysed by cystathionine gamma-lyase: 108362317, 108372873, 108380925.
* L-Selenomethionine <=> Selenomethionyl-tRNA(Met). ATP + L-Selenomethionine + tRNA(Met) <=> AMP + Diphosphate + Selenomethionyl-tRNA(Met) (R04773, EC 6.1.1.10). Catalysed by methionyl-tRNA synthetase: MetRS-m (108358112), MetRS (108363034), 108371915.
* D-Urobilinogen <=> Bilirubin beta-diglucuronide. Bilirubin beta-diglucuronide + 2 H2O + 3 Reduced acceptor <=> D-Urobilinogen + 2 D-Glucuronate + 3 Acceptor (R04979, EC 3.2.1.31). Catalysed by beta-glucuronidase: 108356816, 108364778, 108364779.
* GA1 <=> GA2. GA1 + H2O <=> GA2 + D-Galactose (R05112, EC 3.2.1.23). Catalysed by beta-galactosidase: Ect3, Gal.
* GA2 <=> Lactosylceramide. GA2 + H2O <=> Lactosylceramide + N-Acetyl-D-galactosamine (R03492, EC 3.2.1.52). Catalysed by hexosaminidase: 108359981, 108360838, Hexo1, 108376476, 108376709, 108377266, 108383136.
* trans-3-Chloroacrylic acid <=> trans-3-Chloroallyl aldehyde. trans-3-Chloroallyl aldehyde + H2O <=> trans-3-Chloroacrylic acid + 2 H+ (R05237, EC 1.2.1.3). Catalysed by aldehyde dehydrogenase (NAD+): 108354204, 108368570, 108368576, 108369794, 108375505.
* trans-3-Chloroallyl aldehyde <=> trans-3-Chloro-2-propene-1-ol. trans-3-Chloro-2-propene-1-ol + NAD+ <=> trans-3-Chloroallyl aldehyde + NADH + H+ (R05233, EC 1.1.1.1). Catalysed by S-(hydroxymethyl)glutathione dehydrogenase / alcohol dehydrogenase: 108369754, 108371433, Fdh.
* cis-3-Chloroacrylic acid <=> cis-3-Chloroallyl aldehyde. cis-3-Chloroallyl aldehyde + H2O <=> cis-3-Chloroacrylic acid + 2 H+ (R05238, EC 1.2.1.3). Catalysed by aldehyde dehydrogenase (NAD+): 108354204, 108368570, 108368576, 108369794, 108375505.
* cis-3-Chloroallyl aldehyde <=> cis-3-Chloro-2-propene-1-ol. cis-3-Chloro-2-propene-1-ol + NAD+ <=> cis-3-Chloroallyl aldehyde + NADH + H+ (R05234, EC 1.1.1.1). Catalysed by S-(hydroxymethyl)glutathione dehydrogenase / alcohol dehydrogenase: 108369754, 108371433, Fdh.
* Chloroacetic acid <=> Chloroacetaldehyde. Chloroacetaldehyde + NAD+ + H2O <=> Chloroacetic acid + NADH + H+ (R05286, EC 1.2.1.3). Catalysed by aldehyde dehydrogenase (NAD+): 108354204, 108368570, 108368576, 108369794, 108375505.
* Reduced riboflavin <=> Riboflavin. Reduced riboflavin + NADP+ <=> Riboflavin + NADPH + H+ (R05707, EC 1.5.1.30). Catalysed by biliverdin reductase / flavin reductase: 108368232.
* 1-Phosphatidyl-1D-myo-inositol 3,5-bisphosphate <=> 1-Phosphatidyl-1D-myo-inositol 3-phosphate. ATP + 1-Phosphatidyl-1D-myo-inositol 3-phosphate <=> ADP + 1-Phosphatidyl-1D-myo-inositol 3,5-bisphosphate (R05802, EC 2.7.1.150). Catalysed by 1-phosphatidylinositol-3-phosphate 5-kinase: fab1 (108371815).
* Forssman antigen <=> Globoside. H2O + Forssman antigen <=> N-Acetyl-D-galactosamine + Globoside (R05966, EC 3.2.1.49). Catalysed by alpha-N-acetylgalactosaminidase: 108353938.
* L-Allothreonine <=> Glycine. L-Allothreonine <=> Glycine + Acetaldehyde (R06171, EC 4.1.2.48). Catalysed by threonine aldolase: 108373345.
* 15(S)-HPETE <=> (15S)-15-Hydroxy-5,8,11-cis-13-trans-eicosatetraenoate. 2 Glutathione + 15(S)-HPETE <=> Glutathione disulfide + (15S)-15-Hydroxy-5,8,11-cis-13-trans-eicosatetraenoate + H2O (R07035, EC 1.11.1.12). Catalysed by phospholipid-hydroperoxide glutathione peroxidase: 108377947, 108381437, 108381438.
* 1-(1-Alkenyl)-sn-glycero-3-phosphoethanolamine <=> O-1-Alk-1-enyl-2-acyl-sn-glycero-3-phosphoethanolamine. O-1-Alk-1-enyl-2-acyl-sn-glycero-3-phosphoethanolamine + H2O <=> 1-(1-Alkenyl)-sn-glycero-3-phosphoethanolamine + Carboxylate (R07379, EC 3.1.1.4). Catalysed by secretory phospholipase A2: LOC108359928, LOC108361052, LOC108361053, LOC108378186; calcium-independent phospholipase A2: iPLA2-VIA.
* 9-cis-Retinal <=> 9-cis-Retinoic acid. 9-cis-Retinal + NAD+ + H2O <=> 9-cis-Retinoic acid + NADH + H+ (R08385, EC 1.2.1.36). Catalysed by retinal dehydrogenase: 108354845, 108355648, LOC108355907, 108356359.
* 9-cis-Retinol <=> 9-cis-Retinal. 9-cis-Retinol + NADP+ <=> 9-cis-Retinal + NADPH + H+ (R08383, EC 1.1.1.-). Catalysed by dehydrogenase/reductase SDR family member 4: 108354102, 108356739, Dhrs4; retinol dehydrogenase 12: 108380504.
* N-Acetyl-D-galactosamine <=> N-Acetyl-alpha-D-galactosamine 1-phosphate. N-Acetyl-D-galactosamine + ATP <=> N-Acetyl-alpha-D-galactosamine 1-phosphate + ADP (R08967, EC 2.7.1.157). Catalysed by N-acetylgalactosamine kinase: Galk (108373683).
* FADH2 <=> FAD. FAD + NADPH + H+ <=> FADH2 + NADP+ (R09520, EC 1.5.1.30). Catalysed by biliverdin reductase / flavin reductase: 108368232.
* Phosphatidylinositol-3,4,5-trisphosphate <=> 1-Phosphatidyl-1D-myo-inositol 3,4-bisphosphate. Phosphatidylinositol-3,4,5-trisphosphate + H2O <=> 1-Phosphatidyl-1D-myo-inositol 3,4-bisphosphate + Orthophosphate (R09827, EC 3.1.3.36). Catalysed by inositol polyphosphate 5-phosphatase INPP5B/F: 108378827, 108380782; inositol polyphosphate 5-phosphatase INPP5E: INPP5E; synaptojanin: Synj, 108371809.
* Leukotriene C4 <=> Leukotriene D4. Leukotriene C4 + H2O <=> Leukotriene D4 + L-Glutamate (R09875, EC 3.4.19.14). Catalysed by gamma-glutamyltranspeptidase / glutathione hydrolase / leukotriene-C4 hydrolase: 108369011, 108371020, 108376264, 108378729.
* 2,3-Epoxymenaquinone <=> Menaquinol. 2,3-Epoxymenaquinone + Gla protein + H2O <=> Menaquinol + Gla protein precursor + CO2 + Oxygen (R09991, EC 4.1.1.90). Catalysed by vitamin K-dependent gamma-carboxylase: GC.
* 2,3-Epoxymenaquinone <=> Menaquinone. 2,3-Epoxymenaquinone + Dithiothreitol <=> Menaquinone + Oxidized dithiothreitol + H2O (R09992, EC 1.17.4.4). Catalysed by vitamin-K-epoxide reductase (warfarin-sensitive): Vkor.
* Very-long-chain (3R)-3-hydroxyacyl-CoA <=> Very-long-chain 3-oxoacyl-CoA. Very-long-chain (3R)-3-hydroxyacyl-CoA + NADP+ <=> Very-long-chain 3-oxoacyl-CoA + NADPH + H+ (R10826, EC 1.1.1.330). Catalysed by 17beta-estradiol 17-dehydrogenase / very-long-chain 3-oxoacyl-CoA reductase: 108356169, 108374270, 108379305.
* Very-long-chain (3R)-3-hydroxyacyl-CoA <=> Very-long-chain trans-2,3-dehydroacyl-CoA. Very-long-chain (3R)-3-hydroxyacyl-CoA <=> Very-long-chain trans-2,3-dehydroacyl-CoA + H2O (R10827, EC 4.2.1.134). Catalysed by very-long-chain (3R)-3-hydroxyacyl-CoA dehydratase: 108361285, 108361286.
* 1-Phosphatidyl-1D-myo-inositol 3,5-bisphosphate <=> 1-Phosphatidyl-1D-myo-inositol 5-phosphate. 1-Phosphatidyl-1D-myo-inositol 3,5-bisphosphate + H2O <=> 1-Phosphatidyl-1D-myo-inositol 5-phosphate + Orthophosphate (R10928, EC 3.1.3.95). Catalysed by myotubularin-related protein 1/2: mtm (108358530); myotubularin-related protein 3/4: 108369932; myotubularin-related protein 6/7/8: Mtmr6 (108363038), 108371073; myotubularin-related protein 14: EDTP (108371005).
* (S)-2-Aminobutanoate <=> 2-Oxobutanoate. (S)-2-Aminobutanoate + 2-Oxoglutarate <=> 2-Oxobutanoate + L-Glutamate (R10991, EC 2.6.1.42). Catalysed by branched-chain amino acid aminotransferase: 108354011, Bcat.
* (S)-2-Aminobutanoate <=> 2-Oxobutanoate. L-Alanine + 2-Oxobutanoate <=> Pyruvate + (S)-2-Aminobutanoate (R10992, EC 2.6.1.44). Catalysed by alanine-glyoxylate transaminase / (R)-3-amino-2-methylpropionate-pyruvate transaminase: 108373719, 108379209.
* (S)-2-Aminobutanoate <=> gamma-L-Glutamyl-L-2-aminobutyrate. ATP + L-Glutamate + (S)-2-Aminobutanoate <=> ADP + Orthophosphate + gamma-L-Glutamyl-L-2-aminobutyrate (R10993, EC 6.3.2.2). Catalysed by glutamate---cysteine ligase catalytic subunit: 108378431, Gclc; glutamate---cysteine ligase regulatory subunit: Gclm.
* 1-Phosphatidyl-1D-myo-inositol 3,5-bisphosphate <=> 1-Phosphatidyl-1D-myo-inositol 3-phosphate. 1-Phosphatidyl-1D-myo-inositol 3,5-bisphosphate + H2O <=> 1-Phosphatidyl-1D-myo-inositol 3-phosphate + Orthophosphate (R12124, EC 3.1.3.-). Catalysed by phosphatidylinositol 3,5-bisphosphate 5-phosphatase: FIG4 (108373921).
* Polyprenol <=> Dolichol. Dolichol + NADP+ <=> Polyprenol + NADPH + H+ (R12299, EC 1.3.1.94). Catalysed by 3-oxo-5-alpha-steroid 4-dehydrogenase 3 / polyprenol reductase: 108369872.
* Dolichol <=> Dolichyl phosphate. CTP + Dolichol <=> CDP + Dolichyl phosphate (R01018, EC 2.7.1.108). Catalysed by dolichol kinase: Dolk (108379648).
* Dolichol <=> Dolichal. Dolichol + NADP+ <=> Dolichal + NADPH + H+ (R13403, EC 1.1.1.441). Catalysed by polyprenol dehydrogenase [NAD(P)H]: 108379929.
* Dolichal <=> ditrans,polycis-Polyprenal. Dolichal + NADP+ <=> ditrans,polycis-Polyprenal + NADPH + H+ (R13444, EC 1.3.1.94). Catalysed by 3-oxo-5-alpha-steroid 4-dehydrogenase 3 / polyprenol reductase: 108369872.
* C22966 <=> C22967. C22966 + H2O <=> C22967 + Unsaturated fatty acid (R13395, EC 3.1.1.-). Catalysed by post-GPI attachment to proteins factor 3: PGAP3, LOC108364177.
* Polyprenol <=> ditrans,polycis-Polyprenal. Polyprenol + NAD+ <=> ditrans,polycis-Polyprenal + NADH + H+ (R13402, EC 1.1.1.441). Catalysed by polyprenol dehydrogenase [NAD(P)H]: 108379929.
* Acyl-[acyl-carrier protein] + Malonyl-[acyl-carrier protein] <=> 3-Oxoacyl-[acyl-carrier protein] + CO2 + Acyl-carrier protein (R02768, EC 2.3.1.179). Catalysed by 3-oxoacyl-[acyl-carrier-protein] synthase II: LOC108362992, 108376262.

[Other genes on the map]
* RFeSP (108359090): cytochrome b-c1 complex subunit Rieske, mitochondrial [K00411; EC 7.1.1.8]
* 108370586: cytochrome b-c1 complex subunit Rieske, mitochondrial-like [K00411; EC 7.1.1.8]
* 108372428: cytochrome b-c1 complex subunit Rieske, mitochondrial-like [K00411; EC 7.1.1.8]
* 108376065: cytochrome b-c1 complex subunit Rieske, mitochondrial-like [K00411; EC 7.1.1.8]
* 108364873: cytochrome b-like [K00412]
* Cyt-c1 (108368366): cytochrome c1, heme protein, mitochondrial [K00413]
* 108369561: cytochrome c1-2, heme protein, mitochondrial-like [K00413]
* 108379293: cytochrome c1, heme protein, mitochondrial-like [K00413]
* 108354557: cytochrome b-c1 complex subunit 1, mitochondrial-like [K00414]
* UQCR-C2 (108374066): cytochrome b-c1 complex subunit 2, mitochondrial [K00415]
* LOC108367290 (108367290): cytochrome b-c1 complex subunit 6, mitochondrial-like [K00416]
* UQCR-14 (108380778): cytochrome b-c1 complex subunit 7 [K00417]
* UQCR-Q (108378429): cytochrome b-c1 complex subunit 8 [K00418]
* UQCR-6.4 (108366581): cytochrome b-c1 complex subunit 10 [K00420]
* 108354137: acyl-CoA desaturase-like [K00507; EC 1.14.19.1]
* 108354193: acyl-CoA desaturase-like [K00507; EC 1.14.19.1]
* 108354941: stearoyl-CoA desaturase 5-like [K00507; EC 1.14.19.1]
* 108357557: stearoyl-CoA desaturase 5-like [K00507; EC 1.14.19.1]
* LOC108360003 (108360003): acyl-CoA Delta(11) desaturase-like [K00507; EC 1.14.19.1]
* LOC108363790 (108363790): acyl-CoA desaturase-like [K00507; EC 1.14.19.1]
* LOC108363792 (108363792): acyl-CoA Delta(11) desaturase isoform X1 [K00507; EC 1.14.19.1]
* Desat1 (108364171): acyl-CoA Delta(11) desaturase-like [K00507; EC 1.14.19.1]
* LOC108365281 (108365281): stearoyl-CoA desaturase 5-like [K00507; EC 1.14.19.1]
* 108371340: stearoyl-CoA desaturase 5-like [K00507; EC 1.14.19.1]
* LOC108371862 (108371862): stearoyl-CoA desaturase 5-like [K00507; EC 1.14.19.1]
* LOC108372041 (108372041): acyl-CoA Delta(11) desaturase-like [K00507; EC 1.14.19.1]
* 108375116: stearoyl-CoA desaturase 5-like [K00507; EC 1.14.19.1]
* 108375246: acyl-CoA desaturase-like [K00507; EC 1.14.19.1]
* 108378219: stearoyl-CoA desaturase 5-like [K00507; EC 1.14.19.1]
* 108379389: stearoyl-CoA desaturase 5-like [K00507; EC 1.14.19.1]
* 108379990: delta(9)-fatty-acid desaturase fat-6-like [K00507; EC 1.14.19.1]
* 108381228: acyl-CoA desaturase-like [K00507; EC 1.14.19.1]
* 108381590: acyl-CoA desaturase-like [K00507; EC 1.14.19.1]
* 108381807: acyl-CoA desaturase-like [K00507; EC 1.14.19.1]
* 108382338: stearoyl-CoA desaturase 5-like [K00507; EC 1.14.19.1]
* 108382935: acyl-CoA desaturase-like [K00507; EC 1.14.19.1]
* 108383097: stearoyl-CoA desaturase 5-like [K00507; EC 1.14.19.1]
* Hsepi (108353930): D-glucuronyl C5-epimerase [K01793; EC 5.1.3.17]
* ATPsynB (108365477): ATP synthase subunit b, mitochondrial [K02127]
* 108370663: ATP synthase lipid-binding protein, mitochondrial-like [K02128]
* ATPsynC (108376175): ATP synthase subunit 9, mitochondrial [K02128]
* ATPsynE (108370529): ATP synthase subunit e, mitochondrial [K02129]
* ATPsynF (108365295): putative ATP synthase subunit f, mitochondrial [K02130]
* ATPsynCF6 (108366322): ATP synthase-coupling factor 6, mitochondrial [K02131]
* blw (108375401): ATP synthase subunit alpha, mitochondrial [K02132]
* LOC108356143 (108356143): ATP synthase subunit beta, mitochondrial-like [K02133; EC 7.1.2.2]
* LOC108360356 (108360356): ATP synthase subunit beta, mitochondrial [K02133; EC 7.1.2.2]
* LOC108363320 (108363320): ATP synthase subunit beta, mitochondrial-like [K02133; EC 7.1.2.2]
* LOC108378031 (108378031): ATP synthase subunit beta, mitochondrial-like [K02133; EC 7.1.2.2]
* LOC108381544 (108381544): ATP synthase subunit beta, mitochondrial-like [K02133; EC 7.1.2.2]
* ATPsyndelta (108360104): ATP synthase subunit delta, mitochondrial [K02134]
* 108378858: ATP synthase subunit delta, mitochondrial-like [K02134]
* sun (108375875): ATP synthase subunit epsilon, mitochondrial [K02135]
* LOC108377460 (108377460): ATP synthase subunit epsilon, mitochondrial-like [K02135]
* ATPsyngamma (108365404): ATP synthase subunit gamma, mitochondrial [K02136]
* 108381366: ATP synthase subunit gamma, mitochondrial-like [K02136]
* ATPsynO (108378999): ATP synthase subunit O, mitochondrial isoform X1 [K02137]
* 108382760: ATP synthase subunit O, mitochondrial-like [K02137]
* ATPsynD (108369470): ATP synthase subunit d, mitochondrial [K02138]
* ATPsynG (108379788): ATP synthase subunit g, mitochondrial [K02140]
* VhaSFD (108361964): V-type proton ATPase subunit H isoform X1 [K02144]
* 108381088: V-type proton ATPase subunit H-like [K02144]
* 108361273: V-type proton ATPase catalytic subunit A [K02145; EC 7.1.2.2]
* 108370634: V-type proton ATPase catalytic subunit A [K02145; EC 7.1.2.2]
* 108370635: V-type proton ATPase catalytic subunit A-like [K02145; EC 7.1.2.2]
* 108375617: V-type proton ATPase catalytic subunit A-like [K02145; EC 7.1.2.2]
* 108364002: V-type proton ATPase subunit d 1 [K02146]
* 108375738: V-type proton ATPase subunit d 1-like [K02146]
* 108366619: V-type proton ATPase subunit B-like [K02147]
* LOC108373897 (108373897): V-type proton ATPase subunit B [K02147]
* 108367172: V-type proton ATPase subunit C-like [K02148]
* 108376743: V-type proton ATPase subunit C [K02148]
* 108356593: V-type proton ATPase subunit D 1-like [K02149]
* Vha36-1 (108372133): V-type proton ATPase subunit D 1 [K02149]
* 108382310: V-type proton ATPase subunit D 1-like [K02149]
* LOC108356877 (108356877): V-type proton ATPase subunit E-like [K02150]
* LOC108360300 (108360300): V-type proton ATPase subunit E [K02150]
* 108363170: V-type proton ATPase subunit F 1 [K02151]
* 108375497: V-type proton ATPase subunit F-like [K02151]
* 108381551: V-type proton ATPase subunit F-like [K02151]
* Vha13 (108364379): V-type proton ATPase subunit G [K02152]
* 108364759: V-type proton ATPase subunit G-like [K02152]
* 108370982: V-type proton ATPase subunit G-like [K02152]
* VhaM9.7-a (108371875): V-type proton ATPase subunit e [K02153]
* VhaM9.7-b (108382123): V-type proton ATPase subunit e [K02153]
* 108355542: V-type proton ATPase 116 kDa subunit a-like [K02154]
* 108373240: V-type proton ATPase 116 kDa subunit a-like isoform X1 [K02154]
* 108373348: V-type proton ATPase 116 kDa subunit a-like isoform X1 [K02154]
* 108373349: V-type proton ATPase 116 kDa subunit a-like [K02154]
* 108373350: V-type proton ATPase 116 kDa subunit a-like isoform X1 [K02154]
* 108373384: V-type proton ATPase 116 kDa subunit a-like [K02154]
* 108376327: LOW QUALITY PROTEIN: V-type proton ATPase 116 kDa subunit a-like [K02154]
* Vha16-1 (108362727): V-type proton ATPase 16 kDa proteolipid subunit [K02155]
* 108381322: V-type proton ATPase 16 kDa proteolipid subunit-like [K02155]
* 108381754: V-type proton ATPase 16 kDa proteolipid subunit-like [K02155]
* 108354844: cytochrome c oxidase assembly protein COX11, mitochondrial-like [K02258]
* 108376817: cytochrome c oxidase assembly protein COX11, mitochondrial-like [K02258]
* Cox17 (108367435): cytochrome c oxidase copper chaperone [K02260]
* COX4 (108363688): cytochrome c oxidase subunit 4 isoform 1, mitochondrial [K02263]
* 108372818: cytochrome c oxidase subunit 4 isoform 1, mitochondrial-like [K02263]
* 108376915: cytochrome c oxidase subunit 4 isoform 1, mitochondrial-like [K02263]
* 108379918: cytochrome c oxidase subunit 4 isoform 1, mitochondrial-like [K02263]
* 108370500: cytochrome c oxidase subunit 5A, mitochondrial-like [K02264]
* 108380468: cytochrome c oxidase subunit 5A, mitochondrial-like [K02264]
* 108380479: cytochrome c oxidase subunit 5A, mitochondrial-like [K02264]
* 108382580: cytochrome c oxidase subunit 5B, mitochondrial-like [K02265]
* 108382581: cytochrome c oxidase subunit 5B, mitochondrial-like isoform X1 [K02265]
* levy (108380549): cytochrome c oxidase subunit 6A1, mitochondrial [K02266]
* 108367506: cytochrome c oxidase subunit 6B1-like [K02267]
* 108376906: cytochrome c oxidase subunit 6b-2-like [K02267]
* cype (108371899): cytochrome c oxidase subunit 6C-1 [K02268]
* COX6CL (108377141): uncharacterized protein LOC108377141 [K02268]
* 108357293: cytochrome c oxidase subunit 7A, mitochondrial-like [K02270]
* 108378582: cytochrome c oxidase subunit 7A, mitochondrial-like [K02270]
* 108366713: cytochrome c oxidase subunit 7C, mitochondrial-like [K02272]
* COX8 (108378833): uncharacterized protein LOC108378833 [K02273]
* 108373671: probable cytochrome c oxidase subunit 1 [K02274; EC 7.1.1.9]
* 108356370: glucosamine-6-phosphate isomerase 1-like [K02564; EC 3.5.99.6]
* Oscillin (108359936): glucosamine-6-phosphate isomerase isoform X1 [K02564; EC 3.5.99.6]
* sfl (108360988): bifunctional heparan sulfate N-deacetylase/N-sulfotransferase [K02577; EC 3.5.1.-, 2.8.2.8]
* 108375574: acetyl-coenzyme A transporter 1-like [K03372; EC 2.3.1.-]
* 108381943: acetyl-coenzyme A transporter 1 [K03372; EC 2.3.1.-]
* LOC108370936 (108370936): LOW QUALITY PROTEIN: V-type proton ATPase 21 kDa proteolipid subunit-like [K03661]
* VhaAC45 (108373930): uncharacterized protein LOC108373930 [K03662]
* 108372282: NADH dehydrogenase [ubiquinone] iron-sulfur protein 4, mitochondrial-like [K03937]
* ND-18 (108382125): NADH dehydrogenase [ubiquinone] iron-sulfur protein 4, mitochondrial [K03937]
* ND-15 (108360413): uncharacterized protein LOC108360413 isoform X1 [K03938]
* 108359095: probable NADH dehydrogenase [ubiquinone] iron-sulfur protein 6, mitochondrial [K03939]
* 108359096: NADH dehydrogenase [ubiquinone] iron-sulfur protein 6, mitochondrial-like [K03939]
* ND-B8 (108362442): NADH dehydrogenase [ubiquinone] 1 alpha subcomplex subunit 2 [K03946]
* ND-MLRQ (108369383): cytochrome c oxidase subunit NDUFA4 [K03948]
* ND-13B (108368614): NADH dehydrogenase [ubiquinone] 1 alpha subcomplex subunit 5 [K03949]
* ND-B14 (108366367): NADH dehydrogenase [ubiquinone] 1 alpha subcomplex subunit 6 [K03950]
* 108370915: NADH dehydrogenase [ubiquinone] 1 alpha subcomplex subunit 6-like [K03950]
* ND-B14.5A (108364054): NADH dehydrogenase [ubiquinone] 1 alpha subcomplex subunit 7 [K03951]
* ND-19 (108360760): NADH dehydrogenase [ubiquinone] 1 alpha subcomplex subunit 8 [K03952]
* ND-39 (108371106): NADH dehydrogenase [ubiquinone] 1 alpha subcomplex subunit 9, mitochondrial [K03953]
* 108374958: NADH dehydrogenase [ubiquinone] 1 alpha subcomplex subunit 9, mitochondrial-like [K03953]
* ND-42 (108365808): NADH dehydrogenase [ubiquinone] 1 alpha subcomplex subunit 10, mitochondrial [K03954]
* ND-ACP (108367131): acyl carrier protein, mitochondrial isoform X1 [K03955]
* 108375371: acyl carrier protein, mitochondrial-like [K03955]
* ND-B14.7 (108380240): uncharacterized protein LOC108380240 [K03956]
* ND-MNLL (108374271): NADH dehydrogenase [ubiquinone] 1 beta subcomplex subunit 1 [K03957]
* LOC108362696 (108362696): NADH dehydrogenase [ubiquinone] 1 beta subcomplex subunit 2, mitochondrial-like isoform X1 [K03958]
* ND-B12 (108361046): NADH dehydrogenase [ubiquinone] 1 beta subcomplex subunit 3 [K03959]
* ND-B15 (108365421): uncharacterized protein LOC108365421 isoform X1 [K03960]
* ND-SGDH (108369267): NADH dehydrogenase [ubiquinone] 1 beta subcomplex subunit 5, mitochondrial [K03961]
* ND-B17 (108374004): uncharacterized protein LOC108374004 [K03962]
* 108355942: NADH dehydrogenase [ubiquinone] 1 beta subcomplex subunit 7-like [K03963]
* ND-B18 (108376754): NADH dehydrogenase [ubiquinone] 1 beta subcomplex subunit 7 [K03963]
* ND-ASHI (108359821): NADH dehydrogenase [ubiquinone] 1 beta subcomplex subunit 8, mitochondrial [K03964]
* 108377308: NADH dehydrogenase [ubiquinone] 1 beta subcomplex subunit 8, mitochondrial-like [K03964]
* ND-B22 (108371655): NADH dehydrogenase [ubiquinone] 1 beta subcomplex subunit 9 [K03965]
* ND-PDSW (108360269): NADH dehydrogenase [ubiquinone] 1 beta subcomplex subunit 10 [K03966]
* ND-B14.5B (108373087): NADH dehydrogenase [ubiquinone] 1 subunit C2 [K03968]
* GAA1 (108368511): glycosylphosphatidylinositol anchor attachment 1 protein [K05289]
* PIG-K (108368836): putative GPI-anchor transamidase [K05290]
* 108372607: putative GPI-anchor transamidase [K05290]
* sud1 (108372440): GPI transamidase component PIG-S isoform X1 [K05291]
* PIG-T (108358951): GPI transamidase component PIG-T isoform X1 [K05292]
* PIG-U (108359964): phosphatidylinositol glycan anchor biosynthesis class U protein [K05293]
* 108362099: cytochrome c-2 [K08738]
* 108380154: cytochrome c-like [K08738]
* NP15.6 (108363395): NADH dehydrogenase [ubiquinone] 1 beta subcomplex subunit 11, mitochondrial [K11351]
* 108381907: NADH dehydrogenase [ubiquinone] 1 beta subcomplex subunit 11, mitochondrial-like [K11351]
* ND-B17.2 (108359094): probable NADH dehydrogenase [ubiquinone] 1 alpha subcomplex subunit 12 [K11352]
* ND-B16.6 (108371157): NADH dehydrogenase [ubiquinone] 1 alpha subcomplex subunit 13 [K11353]
* 108380128: cytochrome P450 family 307 subfamily A [K14939]
* 108379062: 6-phosphofructo-2-kinase/fructose-2, 6-bisphosphatase-like [K19028; EC 2.7.1.105, 3.1.3.46]
* Pfrx (108363172): 6-phosphofructo-2-kinase/fructose-2, 6-bisphosphatase [K19029; EC 2.7.1.105, 3.1.3.46]
* Tdc2 (108354027): aromatic-L-amino-acid decarboxylase isoform X1 [K22329; EC 4.1.1.25]
* 108382375: tyrosine decarboxylase-like [K22329; EC 4.1.1.25]

[Modules complete in this genome]
* Serine biosynthesis, glycerate-3P => serine (M00020)
* GABA (gamma-Aminobutyrate) shunt (M00027)
* C10-C20 isoprenoid biosynthesis, non-plant eukaryotes (M00367)
* Methionine degradation (M00035)
* Ubiquinone biosynthesis, eukaryotes, 4-hydroxybenzoate + polyprenyl-PP => ubiquinone (M00128)
* Pyrimidine degradation, uracil => beta-alanine, thymine => 3-aminoisobutanoate (M00046)
* De novo purine biosynthesis, PRPP + glutamine => IMP (M00048)
* Adenine ribonucleotide biosynthesis, IMP => ADP,ATP (M00049)
* Guanine ribonucleotide biosynthesis, IMP => GDP,GTP (M00050)
* Pyrimidine ribonucleotide biosynthesis, UMP => UDP/UTP,CDP/CTP (M00052)
* Inositol phosphate metabolism, PI=> PIP2 => Ins(1,4,5)P3 => Ins(1,3,4,5)P4 (M00130)
* Polyamine biosynthesis, arginine => ornithine => putrescine (M00134)
* Deoxyribonucleotide biosynthesis, ADP/GDP/CDP/UDP => dATP/dGTP/dCTP/dUTP (M00053)
* Methionine salvage pathway (M00034)
* Leucine degradation, leucine => acetoacetate + acetyl-CoA (M00036)
* beta-Oxidation, acyl-CoA synthesis (M00086)
* C1-unit interconversion, eukaryotes (M00141)
* N-glycan precursor biosynthesis (M00055)
* Glycosaminoglycan biosynthesis, linkage tetrasaccharide (M00057)
* Glycosaminoglycan biosynthesis, heparan sulfate backbone (M00059)
* Cysteine biosynthesis, homocysteine + serine => cysteine (M00338)
* Histidine degradation, histidine => N-formiminoglutamate => glutamate (M00045)
* NADH dehydrogenase (ubiquinone) Fe-S protein/flavoprotein complex, mitochondria (M00143)
* Succinate dehydrogenase (ubiquinone) (M00148)
* Citrate cycle, first carbon oxidation, oxaloacetate => 2-oxoglutarate (M00010)
* Citrate cycle, second carbon oxidation, 2-oxoglutarate => oxaloacetate (M00011)
* Glycolysis, core module involving three-carbon compounds (M00002)
* Gluconeogenesis, oxaloacetate => fructose-6P (M00003)
* Pentose phosphate pathway (Pentose phosphate cycle) (M00004)
* PRPP biosynthesis, ribose-5P => PRPP (M00005)
* Pentose phosphate pathway, oxidative phase, glucose-6P => ribulose-5P (M00006)
* Glycolysis (Embden-Meyerhof pathway), glucose => pyruvate (M00001)
* Fatty acid elongation in endoplasmic reticulum (M00415)
* Pentose phosphate pathway, non-oxidative phase, fructose-6P => ribose-5P (M00007)
* Citrate cycle (TCA cycle, Krebs cycle) (M00009)
* Glucuronate pathway (uronate pathway) (M00014)
* Proline biosynthesis, glutamate => proline (M00015)
* Coenzyme A biosynthesis, pantothenate => CoA (M00120)
* C5 isoprenoid biosynthesis, mevalonate pathway (M00095)
* Sphingosine degradation (M00100)
* Cytochrome bc1 complex respiratory unit (M00151)
* UDP-Glc biosynthesis, Glc => UDP-Glc (M00549)
* Glycine cleavage system (M00621)
* Galactose degradation, Leloir pathway, galactose => alpha-D-glucose-1P (M00632)
* UDP-Gal biosynthesis, Gal => UDP-Gal (M00554)
* N-glycosylation by oligosaccharyltransferase (M00072)
* N-glycan precursor trimming (M00073)
* V-type ATPase, eukaryotes (M00160)
* Keratan sulfate degradation (M00079)
* Fatty acid biosynthesis, initiation (M00082)
* Fatty acid biosynthesis, elongation (M00083)
* Pyruvate oxidation, pyruvate => acetyl-CoA (M00307)
* Fatty acid elongation in mitochondria (M00085)
* beta-Oxidation (M00087)
* Triacylglycerol biosynthesis (M00089)
* Phosphatidylethanolamine (PE) biosynthesis, ethanolamine => PE (M00092)
* beta-Oxidation, peroxisome, VLCFA (M00861)
* Tetrahydrobiopterin biosynthesis, GTP => BH4 (M00842)
* Glycogen degradation, glycogen => glucose-6P (M00855)
* Glycogen biosynthesis, glucose-1P => glycogen/starch (M00854)
* Lipoic acid biosynthesis, eukaryotes, octanoyl-ACP => dihydrolipoyl-H (M00882)
* Lipoic acid biosynthesis, animals and bacteria, octanoyl-ACP => dihydrolipoyl-H => dihydrolipoyl-E2 (M00883)
* UDP-GlcNAc biosynthesis, eukaryotes, Fru-6P => UDP-GlcNAc (M00892)
* Pyrimidine deoxyribonucleotide biosynthesis, UDP => dTTP (M00938)
* Proline degradation, proline => glutamate (M00970)
* Proline metabolism (M00972)
* Guanine ribonucleotide degradation, GMP => Urate (M00959)
* Adenine ribonucleotide degradation, AMP => Urate (M00958)
* GDP-L-Fuc biosynthesis, GDP-Man => GDP-L-Fuc (M01016)
* Molting hormone biosynthesis, insects, 2,22,25-trideoxyecdysone => ecdysone => 20-hydroxyecdysone (M01013)
* UDP-GlcNAc biosynthesis, GlcNAc => UDP-GlcNAc (M01003)
* GDP-Man biosynthesis, Man => GDP-Man (M01015)
* GDP-Man biosynthesis, Fru-6P => GDP-Man (M01000)

[Related pathways]
* Glycolysis / Gluconeogenesis; Citrate cycle (TCA cycle); Pentose phosphate pathway; Pentose and glucuronate interconversions; Fructose and mannose metabolism; Galactose metabolism; Ascorbate and aldarate metabolism; Fatty acid biosynthesis; Fatty acid elongation; Fatty acid degradation; Steroid biosynthesis; Ubiquinone and other terpenoid-quinone biosynthesis; Oxidative phosphorylation; Arginine biosynthesis; Purine metabolism; Caffeine metabolism; Pyrimidine metabolism; Alanine, aspartate and glutamate metabolism; Glycine, serine and threonine metabolism; Cysteine and methionine metabolism; Valine, leucine and isoleucine degradation; Valine, leucine and isoleucine biosynthesis; Lysine degradation; Arginine and proline metabolism; Histidine metabolism; Tyrosine metabolism; Phenylalanine metabolism; Tryptophan metabolism; Phenylalanine, tyrosine and tryptophan biosynthesis; beta-Alanine metabolism; Taurine and hypotaurine metabolism; Phosphonate and phosphinate metabolism; Selenocompound metabolism; D-Amino acid metabolism; Glutathione metabolism; Starch and sucrose metabolism; N-Glycan biosynthesis; Other glycan degradation; Mucin type O-glycan biosynthesis; Various types of N-glycan biosynthesis; Other types of O-glycan biosynthesis; Mannose type O-glycan biosynthesis; Amino sugar and nucleotide sugar metabolism; Glycosaminoglycan degradation; Glycosaminoglycan biosynthesis - chondroitin sulfate / dermatan sulfate; Glycosaminoglycan biosynthesis - heparan sulfate / heparin; Glycerolipid metabolism; Inositol phosphate metabolism; Glycosylphosphatidylinositol (GPI)-anchor biosynthesis; Glycerophospholipid metabolism; Ether lipid metabolism; Arachidonic acid metabolism; alpha-Linolenic acid metabolism; Sphingolipid metabolism; Glycosphingolipid biosynthesis - lacto and neolacto series; Glycosphingolipid biosynthesis - globo and isoglobo series; Glycosphingolipid biosynthesis - ganglio series; Pyruvate metabolism; Glyoxylate and dicarboxylate metabolism; Propanoate metabolism; Butanoate metabolism; One carbon pool by folate; Thiamine metabolism; Riboflavin metabolism; Vitamin B6 metabolism; Nicotinate and nicotinamide metabolism; Pantothenate and CoA biosynthesis; Biotin metabolism; Lipoic acid metabolism; Folate biosynthesis; Retinol metabolism; Porphyrin metabolism; Terpenoid backbone biosynthesis; Nitrogen metabolism; Sulfur metabolism; Metabolism of xenobiotics by cytochrome P450; Insect hormone biosynthesis; Drug metabolism - cytochrome P450; Drug metabolism - other enzymes; Biosynthesis of unsaturated fatty acids
